One subsystem of AGORA2 Bacillus cereus BDRD ST196, a genome-scale metabolic model of Bacillus cereus BDRD ST196, version 2.01: 17 reactions and 29 genes.

1. L-aspartate oxidase, EC 1.4.3.16
   L-aspartate + Fumarate -> proton + Iminoaspartate + Succinate  (cytosol)

2. quinolinate synthase, EC 4.1.99.-
   Dihydroxyacetone phosphate + Iminoaspartate -> 2 Water + hydrogenphosphate + quinolinate(2-)  (cytosol)
   Genes: 526976.3.1086.peg

3. Nicotinate-Nucleotide Diphosphorylase (Carboxylating), EC 2.4.2.19
   2 proton + 5-Phospho-alpha-D-ribose 1-diphosphate + quinolinate(2-) -> Carbon dioxide + Nicotinate D-ribonucleotide + Diphosphate  (cytosol)
   Genes: 526976.3.1085.peg

4. Nicotinate-Nucleotide Adenylyltransferase, EC 2.7.7.1, 2.7.7.18
   ATP + proton + Nicotinate D-ribonucleotide -> Deamino-NAD+ + Diphosphate  (cytosol)
   Genes: 526976.3.967.peg

5. NAD synthase (nh3), EC 6.3.1.5, 6.3.5.1
   ATP + Deamino-NAD+ + Ammonium -> AMP + proton + Nicotinamide adenine dinucleotide + Diphosphate  (cytosol)
   Genes: 526976.3.4274.peg

6. Nicotinate-nucleotide dimethylbenzimidazole phosphoribosyltransferase, EC 2.4.2.21
   5,6-Dimethylbenzimidazole + Nicotinate D-ribonucleotide -> N1-(5-Phospho-alpha-D-ribosyl)-5,6-dimethylbenzimidazole + proton + Nicotinate  (cytosol)

7. NAPRTase, EC 2.4.2.11
   proton + Nicotinate + 5-Phospho-alpha-D-ribose 1-diphosphate -> Nicotinate D-ribonucleotide + Diphosphate  (cytosol)
   Genes: WP_002015597.1 or WP_002029722.1 or BCERE0014_RS21535 or BCERE0014_RS02665

8. Nicotinate D-Ribonucleotide Phosphohydrolase, EC 3.1.3.-, 3.1.3.5
   Water + Nicotinate D-ribonucleotide -> Nicotinate D-ribonucleoside + hydrogenphosphate  (cytosol)
   Genes: BCERE0014_RS18525

9. nucleotide phosphatase, EC 2.4.2.1
   proton + Nicotinate + alpha-D-Ribose 1-phosphate <-> Nicotinate D-ribonucleoside + hydrogenphosphate  (cytosol)
   Genes: (BCERE0014_RS22760 or BCERE0014_RS06595 or BCERE0014_RS18595) or (WP_001078443.1 or WP_000110704.1)

10. Nicotinamide-D-Ribonucleotide Amidohydrolase, EC 3.5.1.42
   Water + NMN <-> Ammonium + Nicotinate D-ribonucleotide  (cytosol)
   Genes: WP_002032932.1 or WP_002033055.1 or WP_002168241.1 or BCERE0014_RS13925 or BCERE0014_RS14345 or BCERE0014_RS13240

11. L-aspartate oxidase, EC 1.4.3.16
   L-aspartate + O2 -> Hydrogen peroxide + proton + Iminoaspartate  (cytosol)
   Genes: 526976.3.1083.peg or 526976.3.1084.peg

12. NAD Kinase, EC 2.7.1.23
   ATP + Nicotinamide adenine dinucleotide -> ADP + proton + Nicotinamide adenine dinucleotide phosphate  (cytosol)
   Genes: WP_002011365.1 or BCERE0014_RS05315

13. NAD kinase (dTTP), EC 2.7.1.23
   dTTP + Nicotinamide adenine dinucleotide -> dTDP + proton + Nicotinamide adenine dinucleotide phosphate  (cytosol)
   Genes: BCERE0014_RS05315 or WP_002011365.1

14. nicotinamide-nucleotide adenylyltransferase, EC 2.7.7.1, 2.7.7.18
   ATP + proton + NMN -> Nicotinamide adenine dinucleotide + Diphosphate  (cytosol)
   Genes: (BCERE0014_RS19570 or WP_002035413.1) or BCERE0014_RS19885

15. NMN phosphatase, EC 3.1.3.2
   ADP + proton + NMN -> ATP + N-Ribosylnicotinamide  (cytosol)
   Genes: BCERE0014_RS17070

16. Purine-Nucleoside Phosphorylase, EC 2.4.2.-, 2.4.2.1
   hydrogenphosphate + N-Ribosylnicotinamide <-> proton + Nicotinamide + alpha-D-Ribose 1-phosphate  (cytosol)
   Genes: (BCERE0014_RS18595 or BCERE0014_RS22760 or BCERE0014_RS06595) or BCERE0014_RS18595 or (WP_000110704.1 or WP_001078443.1)

17. nicotinamidase, EC 3.5.1.19
   Water + Nicotinamide -> Nicotinate + Ammonium  (cytosol)
   Genes: BCERE0014_RS10060

Genes: 526976.3.1083.peg, 526976.3.1084.peg, WP_002011365.1, BCERE0014_RS05315, 526976.3.4274.peg, WP_002015597.1, WP_002029722.1, BCERE0014_RS21535, BCERE0014_RS02665, BCERE0014_RS19570, WP_002035413.1, BCERE0014_RS19885, BCERE0014_RS17070, BCERE0014_RS10060, 526976.3.967.peg, 526976.3.1085.peg, BCERE0014_RS22760, BCERE0014_RS06595, BCERE0014_RS18595, WP_001078443.1, WP_000110704.1, BCERE0014_RS18525, 526976.3.1086.peg, WP_002032932.1, WP_002033055.1, WP_002168241.1, BCERE0014_RS13925, BCERE0014_RS14345, BCERE0014_RS13240

Subsystem: NAD metabolism